Lipopolysaccharide biosynthesis in Methylocystis bryophila
Subsystem of mbry_add_from_modelseed_4.xml_model (xinlia/BuildGEM), a genome-scale metabolic model of Methylocystis bryophila. It holds 14 reactions.
The model file names no subsystems; reactions are grouped by the subsystem or pathway that their identifiers have in BiGG, VMH, KEGG or MetaCyc, so a group may be only a fragment of its pathway.

reaction | equation | compartment | EC | gene rule | PMID
rxn02405_c0: CTP:3-deoxy-D-manno-octulosonate cytidylyltransferase | KDO + CTP => CMP-KDO + PPi + H+ | cytosol | 2.7.7.38 | - | -
rxn03182_c0: CMP-3-deoxy-D-manno-oct-2-ulosonate:lipid IVA 3-deoxy-D-manno-oct-2-ulosonate transferase | CMP-KDO + Lipid IV(A) => CMP + H+ + KDO-lipid IV(A) | cytosol | 2.4.99.12 | - | -
rxn03439_c0: CMP-3-deoxy-D-manno-oct-2-ulosonate:(KDO)-lipid IVA 3-deoxy-D-manno-oct-2-ulosonate transferase | KDO-lipid IV(A) + CMP-KDO => kdo2-lipid iva + CMP + H+ | cytosol | 2.4.99.13 | - | -
rxn03159_c0: UDP-2,3-bis(3-hydroxytetradecanoyl)glucosamine:2,3-bis-(3-hydroxytetradecanoyl)-alpha-D-glucosaminyl-1-phosphate 2,3-bis(3-hydroxytetradecanoyl)-glucosaminyltransferase | UDP-2,3-bis(3-hydroxytetradecanoyl)glucosamine + Lipid X => UDP + Lipid A disaccharide | cytosol | 2.4.1.182 | - | -
rxn03181_c0: ATP:2,3,2',3'-tetrakis(3-hydroxytetradecanoyl)-D-glucosaminyl-beta-D-1,6-glucosaminyl-alpha-phosphate 4-O'-phosphotransferase | Lipid A disaccharide + ATP => Lipid IV(A) + ADP + H+ | cytosol | 2.7.1.130 | - | -
rxn16613_c0: D-glycero-alpha-D-manno-heptose 1,7-bisphosphate 7-phosphohydrolase | (5R)-5-[(1R)-1-hydroxy-2-(phosphonatooxy)ethyl]-1-O-phosphonato-alpha-D-lyxopyranose + H2O => 1-O-phosphonato-D-glycero-alpha-D-manno-heptopyranose + Phosphate | cytosol | 3.1.3.83 | - | -
rxn03918_c0: ATP:D-glycero-beta-D-manno-heptose 7-phosphate 1-phosphotransferase | D-Glycero-D-manno-heptose7-phosphate + ATP => ADP + H+ + D-Glycero-D-manno-heptose1-7-bisphosphate | cytosol | 2.7.1.167 | - | -
rxn03919_c0: D-glycero-beta-D-manno-heptose 1,7-bisphosphate 7-phosphohydrolase | D-Glycero-D-manno-heptose1-7-bisphosphate + H2O => D-Glycero-D-manno-heptose1-phosphate + Phosphate | cytosol | 3.1.3.82 | - | -
rxn03916_c0: ATP:D-glycero-beta-D-manno-heptose 1-phosphate adenylyltransferase | ATP + D-Glycero-D-manno-heptose1-phosphate => ADP-D-glycero-D-manno-heptose + PPi | cytosol | 2.7.7.70 | - | -
rxn03511_c0: ADP-D-glycero-D-manno-heptose 6-epimerase | ADP-D-glycero-D-manno-heptose => ADP-L-glycero-D-manno-heptose | cytosol | 5.1.3.20 | - | -
rxn16611_c0: D-glycero-alpha-D-manno-heptose 7-phosphate aldose-ketose-isomerase | Sedoheptulose7-phosphate => (5R)-5-[(1R)-1-hydroxy-2-(phosphonatooxy)ethyl]-alpha-D-lyxopyranose | cytosol | 5.3.1.28 | - | -
rxn03146_c0: UDP-3-O-[(3R)-3-hydroxymyristoyl]-N-acetylglucosamine amidohydrolase | UDP-3-O-(beta-hydroxymyristoyl)-N-acetylglucosamine + H2O => Acetate + UDP-3-O-(beta-hydroxymyristoyl)-D-glucosamine | cytosol | 3.5.1.108 | - | -
rxn06723_c0: (3R)-3-hydroxymyristoyl-[acyl-carrier protein]:UDP-3-O-[(3R)-3-hydroxymyristoyl]-alpha-D-glucosamine N-acetyltransferase | UDP-2,3-bis(3-hydroxytetradecanoyl)glucosamine + ACP => UDP-3-O-(beta-hydroxymyristoyl)-D-glucosamine + HMA | cytosol | 2.3.1.191 | - | -
rxn06729_c0: (R)-3-Hydroxytetradecanoly-[acyl-carrier-protein]:UDP-N-acetyl-glucosamine 3-O-(3-hydroxytetradecanoyl)transferase | UDP-N-acetylglucosamine + H+ + HMA => UDP-3-O-(beta-hydroxymyristoyl)-N-acetylglucosamine + ACP | cytosol | 2.3.1.129 | - | -